Cardiolipin Biosynthesis CL(18:2(9Z,12Z)/14:0/18:2(9Z,12Z)/22:5(4Z,7Z,10Z,13Z,16Z)) (SMP0656513)

Organism: Rattus norvegicus
Category: Metabolite Pathway / Metabolic
Propagated by homology from SMP0216

Description:
Cardiolipin (CL) is an important component of the inner mitochondrial membrane where it constitutes about 20% of the total lipid composition. It is essential for the optimal function of numerous enzymes that are involved in mitochondrial energy metabolism (Wikipedia). Cardiolipin biosynthesis occurs mainly in the mitochondria, but there also exists an alternative synthesis route for CDP-diacylglycerol that takes place in the endoplasmic reticulum. This second route may supplement this pathway. All membrane-localized enzymes are coloured dark green in the image. First, dihydroxyacetone phosphate (or glycerone phosphate) from glycolysis is used by the cytosolic enzyme glycerol-3-phosphate dehydrogenase [NAD(+)] to synthesize sn-glycerol 3-phosphate. Second, the mitochondrial outer membrane enzyme glycerol-3-phosphate acyltransferase esterifies an acyl-group to the sn-1 position of sn-glycerol 3-phosphate to form 1-acyl-sn-glycerol 3-phosphate (lysophosphatidic acid or LPA). Third, the enzyme 1-acyl-sn-glycerol-3-phosphate acyltransferase converts LPA into phosphatidic acid (PA or 1,2-diacyl-sn-glycerol 3-phosphate) by esterifying an acyl-group to the sn-2 position of the glycerol backbone. PA is then transferred to the inner mitochondrial membrane to continue cardiolipin synthesis. Fourth, magnesium-dependent phosphatidate cytidylyltransferase catalyzes the conversion of PA into CDP-diacylglycerol. Fifth, CDP-diacylglycerol--glycerol-3-phosphate 3-phosphatidyltransferase synthesizes phosphatidylglycerophosphate (PGP). Sixth, phosphatidylglycerophosphatase and protein-tyrosine phosphatase dephosphorylates PGP to form phosphatidylglycerol (PG). Last, cardiolipin synthase catalyzes the synthesis of cardiolipin by transferring a phosphatidyl group from a second CDP-diacylglycerol to PG. It requires a divalent metal cation cofactor.

References:
PMID 15057822, PMID 22673903, PMID 15489334, PMID 15632090